Transport, Inner Membrane in Fusobacterium nucleatum subsp. nucleatum ATCC 25586
Subsystem of KBase model GCF_000007325.1, a genome-scale metabolic model of Fusobacterium nucleatum subsp. nucleatum ATCC 25586. It holds 27 reactions and 30 genes.
The model file names no subsystems; reactions are grouped by the subsystem or pathway that their identifiers have in BiGG, VMH, KEGG or MetaCyc, so a group may be only a fragment of its pathway.

1. D-galactose transport via ABC system
   H2O [cytosol] + ATP [cytosol] + Galactose [extracellular space] → ADP [cytosol] + Phosphate [cytosol] + H+ [cytosol] + Galactose [cytosol]
   Genes: FN1166 and FN1167 and FN1165

2. Cob(1)alamin transport via ABC system, EC 3.6.3.33
   H2O [cytosol] + ATP [cytosol] + Cbl [extracellular space] → ADP [cytosol] + Phosphate [cytosol] + H+ [cytosol] + Cbl [cytosol]
   Genes: FN0884 and FN0882

3. D-glucosamine transport via PEP:Pyr PTS
   Phosphoenolpyruvate [cytosol] + GLUM [extracellular space] ⇌ Pyruvate [cytosol] + D-Glucosamine phosphate [cytosol]
   Genes: FN1793

4. D-fructose transport via PEP:Pyr PTS
   Phosphoenolpyruvate [cytosol] + D-Fructose [extracellular space] ⇌ Pyruvate [cytosol] + D-fructose-1-phosphate [cytosol]
   Genes: FN1441 and FN1793

5. mannitol transport via PEP:Pyr PTS
   Phosphoenolpyruvate [cytosol] + D-Mannitol [extracellular space] ⇌ Pyruvate [cytosol] + D-mannitol-1-phosphate [cytosol]
   Genes: FN1793

6. maltose transport via PEP:Pyr PTS
   Phosphoenolpyruvate [cytosol] + Maltose [extracellular space] ⇌ Pyruvate [cytosol] + maltose-6-phosphate [cytosol]
   Genes: FN1793

7. sucrose transport via PEP:Pyr PTS
   Phosphoenolpyruvate [cytosol] + Sucrose [extracellular space] ⇌ Pyruvate [cytosol] + 6-Phosphosucrose [cytosol]
   Genes: FN1793

8. Galactitol transport via PEP:Pyr PTS
   Phosphoenolpyruvate [cytosol] + Dulcose [extracellular space] ⇌ Pyruvate [cytosol] + Galactitol 1-phosphate [cytosol]
   Genes: FN1793

9. N-Acetyl-D-glucosamine transport via PEP:Pyr PTS
   Phosphoenolpyruvate [cytosol] + N-Acetyl-D-glucosamine [extracellular space] ⇌ Pyruvate [cytosol] + N-Acetyl-D-glucosamine 6-phosphate [cytosol]
   Genes: FN1793 and FN1547

10. arbutin transport via PEP:Pyr PTS
   Phosphoenolpyruvate [cytosol] + Ursin [extracellular space] ⇌ Pyruvate [cytosol] + Arbutin-6P [cytosol]
   Genes: FN1793

11. D-sorbitol transport via PEP:Pyr PTS
   Phosphoenolpyruvate [cytosol] + Sorbitol [extracellular space] ⇌ Pyruvate [cytosol] + Sorbitol 6-phosphate [cytosol]
   Genes: FN1793

12. D-mannose transport via PEP:Pyr PTS
   Phosphoenolpyruvate [cytosol] + D-Mannose [extracellular space] ⇌ Pyruvate [cytosol] + D-mannose-6-phosphate [cytosol]
   Genes: FN0629 or (FN1793 and FN0630 and FN0631 and FN0632)

13. D-glucose transport via PEP:Pyr PTS
   D-Glucose [extracellular space] + Phosphoenolpyruvate [cytosol] ⇌ Pyruvate [cytosol] + D-glucose-6-phosphate [cytosol]
   Genes: FN1793

14. trehalose transport via PEP:Pyr PTS
   Phosphoenolpyruvate [cytosol] + TRHL [extracellular space] ⇌ Pyruvate [cytosol] + Trehalose 6-phosphate [cytosol]
   Genes: FN1793

15. Na+/glutamate symport
   L-Glutamate [extracellular space] + Na+ [extracellular space] ⇌ L-Glutamate [cytosol] + Na+ [cytosol]
   Genes: FN0604 or (FN1801 and FN0205 and FN0793)

16. nonpolar-amino-acid-transporting ATPase, EC 3.6.3.22
   H2O [cytosol] + ATP [cytosol] + L-Leucine [extracellular space] → ADP [cytosol] + Phosphate [cytosol] + H+ [cytosol] + L-Leucine [cytosol]
   Genes: FN1428 or FN1430 or FN1429 or FN1431 or FN1432

17. arginine/ornithine antiporter
   L-Arginine [extracellular space] + Ornithine [cytosol] ⇌ L-Arginine [cytosol] + Ornithine [extracellular space]
   Genes: FN2106

18. nonpolar-amino-acid-transporting ATPase, EC 3.6.3.22
   H2O [cytosol] + ATP [cytosol] + L-Methionine [extracellular space] → ADP [cytosol] + Phosphate [cytosol] + L-Methionine [cytosol] + H+ [cytosol]
   Genes: FN0658 and FN0659

19. spermidine transport via ABC system, EC 3.6.3.31
   H2O [cytosol] + ATP [cytosol] + Spermidine [extracellular space] → ADP [cytosol] + Phosphate [cytosol] + H+ [cytosol] + Spermidine [cytosol]
   Genes: FN1799 and FN1797 and FN1798

20. Pantothenate sodium symporter
   PAN [extracellular space] + Na+ [extracellular space] ⇌ PAN [cytosol] + Na+ [cytosol]
   Genes: FN0685

21. D-methionine transport via ABC system, EC 7.4.2.j
   H2O [cytosol] + ATP [cytosol] + D-Methionine [extracellular space] → ADP [cytosol] + Phosphate [cytosol] + H+ [cytosol] + D-Methionine [cytosol]
   Genes: FN0658 and FN0659

22. putrescine transport via ABC system, EC 3.6.3.31
   H2O [cytosol] + ATP [cytosol] + Putrescine [extracellular space] → ADP [cytosol] + Phosphate [cytosol] + H+ [cytosol] + Putrescine [cytosol]
   Genes: FN1799 and FN1797 and FN1798

23. acetoacetate transport via proton symport
   H+ [extracellular space] + Acetoacetate [extracellular space] ⇌ H+ [cytosol] + Acetoacetate [cytosol]
   Genes: FN1858

24. Butyrate transport via proton symport, reversible
   H+ [extracellular space] + Butyrate [extracellular space] ⇌ H+ [cytosol] + Butyrate [cytosol]
   Genes: FN1858

25. monosaccharide-transporting ATPase, EC 3.6.3.17
   H2O [cytosol] + ATP [cytosol] + D-Ribose [extracellular space] → ADP [cytosol] + Phosphate [cytosol] + H+ [cytosol] + D-Ribose [cytosol]
   Genes: FN1898

26. nonpolar-amino-acid-transporting ATPase, EC 3.6.3.22
   H2O [cytosol] + ATP [cytosol] + L-Isoleucine [extracellular space] → ADP [cytosol] + Phosphate [cytosol] + H+ [cytosol] + L-Isoleucine [cytosol]
   Genes: FN1428 or FN1430 or FN1429 or FN1431

27. nonpolar-amino-acid-transporting ATPase, EC 3.6.3.22
   H2O [cytosol] + ATP [cytosol] + L-Valine [extracellular space] → ADP [cytosol] + Phosphate [cytosol] + H+ [cytosol] + L-Valine [cytosol]
   Genes: FN1428 or FN1430 or FN1429 or FN1431

Genes: FN1166, FN1167, FN1165, FN0884, FN0882, FN1793, FN1441, FN0604, FN1801, FN0205, FN0793, FN1428, FN1430, FN1429, FN1431, FN1432, FN2106, FN0658, FN0659, FN1799, FN1797, FN1798, FN0685, FN1547, FN0629, FN0630, FN0631, FN0632, FN1858, FN1898